Organism: Mus musculus
Category: Metabolic

## Summary
A triglyceride (TG, triacylglycerol, TAG, or triacylglyceride) is an ester derived from glycerol and three fatty acids. Triglycerides are the main constituents of body fat in humans and other animals, as well as vegetable fat. They are also present in the blood to enable the bidirectional transference of adipose fat and blood glucose from the liver, and are a major component of human skin oils (Wikipedia). De novo biosynthesis of triglycerides is also known as the phosphatidic acid pathway, and it is mainly associated with the liver and adipose tissue. All membrane-localized enzymes are coloured dark green in the image. First, dihydroxyacetone phosphate (or glycerone phosphate) from glycolysis is used by the cytosolic enzyme glycerol-3-phosphate dehydrogenase [NAD(+)] to synthesize sn-glycerol 3-phosphate. Second, the mitochondrial outer membrane enzyme glycerol-3-phosphate acyltransferase esterifies an acyl-group to the sn-1 position of sn-glycerol 3-phosphate to form 1-acyl-sn-glycerol 3-phosphate (lysophosphatidic acid or LPA). The next three steps are localized to the endoplasmic reticulum membrane. The enzyme 1-acyl-sn-glycerol-3-phosphate acyltransferase converts LPA into phosphatidic acid (1,2-diacyl-sn-glycerol 3-phosphate) by esterifying an acyl-group to the sn-2 position of the glycerol backbone. Next, magnesium-dependent phosphatidate phosphatase catalyzes the conversion of phosphatidic acid into diacylglycerol. Last, the enzyme diacylglycerol O-acyltransferase synthesizes triacylglycerol from diacylglycerol and a fatty acyl-CoA.

## Steps
1. NADH + Dihydroxyacetone phosphate + Hydrogen Ion => NAD + Glycerol 3-phosphate; enzyme: Glycerol-3-phosphate dehydrogenase [NAD(+)], cytoplasmic (Gpd1)
2. Eicosanoyl-CoA + Glycerol 3-phosphate => Coenzyme A + LPA(20:0/0:0); enzyme: Glycerol-3-phosphate acyltransferase 1, mitochondrial (Gpam)
3. Transport: LPA(20:0/0:0) [Mitochondrial Outer Membrane] => LPA(20:0/0:0) [Endoplasmic Reticulum Membrane]
4. LPA(20:0/0:0) + Isotetradecanoyl-CoA => Coenzyme A + PA(20:0/i-14:0); enzyme: 1-acyl-sn-glycerol-3-phosphate acyltransferase beta (Agpat2)
5. Water + PA(20:0/i-14:0) => DG(20:0/i-14:0/0:0) + Phosphate; enzyme: Phosphatidate phosphatase LPIN1 (Lpin1)
6. DG(20:0/i-14:0/0:0) + Isooctadecanoyl-CoA => Coenzyme A + TG(20:0/i-14:0/i-18:0); enzyme: Diacylglycerol O-acyltransferase 1 (Dgat1)

## Linked pathways
Glycolysis via Dihydroxyacetone phosphate

## Proteins
Diacylglycerol O-acyltransferase 1 (Dgat1, Q9Z2A7); Glycerol-3-phosphate acyltransferase 1, mitochondrial (Gpam, Q61586); Phosphatidate phosphatase LPIN1 (Lpin1, Q91ZP3); 1-acyl-sn-glycerol-3-phosphate acyltransferase beta (Agpat2, Q8K3K7); Glycerol-3-phosphate dehydrogenase [NAD(+)], cytoplasmic (Gpd1, P13707)

## Metabolites
Coenzyme A; DG(20:0/i-14:0/0:0); Dihydroxyacetone phosphate; Eicosanoyl-CoA; Glycerol 3-phosphate; Hydrogen Ion; Isooctadecanoyl-CoA; Isotetradecanoyl-CoA; LPA(20:0/0:0); NAD; NADH; PA(20:0/i-14:0); Phosphate; TG(20:0/i-14:0/i-18:0); Water

Pathway: De Novo Triacylglycerol Biosynthesis TG(20:0/i-14:0/i-18:0) (SMP0102074, PW103114)